Aminobenzoate degradation in Corynebacterium variabile (strain DSM 44702 / JCM 12073 / NCIMB 30131)
Subsystem of Path2Models BMID000000141302, a genome-scale metabolic model of Corynebacterium variabile (strain DSM 44702 / JCM 12073 / NCIMB 30131). It holds 10 reactions and 14 genes.
The model assigns no subsystems; reactions are grouped by the KEGG pathway of their KEGG reaction, so a group may be only a fragment of its pathway. Arrows are two-way because the pipeline did not curate directions.

1. (S)-3-Hydroxybutanoyl-CoA hydro-lyase, EC 4.2.1.-, 4.2.1.116, 4.2.1.17, 4.2.1.55
   H2O + crotonoyl-CoA(4-) <=> (S)-3-hydroxybutanoyl-CoA(4-)  (intracellular)
   Genes: CVAR_0287 or CVAR_0642 or CVAR_3049 or MetaCyc_GHOU_617_MONOMER

2. 4-Nitrophenyl phosphate phosphohydrolase, EC 3.1.3.1, 3.1.3.2, 3.1.3.41
   H2O + 4-nitrophenyl phosphate <=> H(+) + 4-nitrophenolate + phosphate  (intracellular)
   Genes: CVAR_0147 or CVAR_2451

3. Benzoyl phosphate phosphohydrolase, EC 3.6.1.7
   H2O + Benzoyl phosphate <=> 2 H(+) + benzoate + phosphate  (intracellular)
   Genes: CVAR_1725

4. Acylamide aminohydrolase, EC 3.5.1.13, 3.5.1.4, 3.5.5.1
   H2O + benzamide <=> NH4(+) + benzoate  (intracellular)
   Genes: CVAR_1317

5. R07837, EC 1.14.13.-
   H2O + NADP(+) + Thiobenzamide S,S-dioxide <=> H(+) + dioxygen + NADPH + Thiobenzamide S-oxide  (intracellular)
   Genes: CVAR_3046

6. R07836, EC 1.14.13.-
   H2O + NADP(+) + Thiobenzamide S-oxide <=> H(+) + Thiobenzamide + dioxygen + NADPH  (intracellular)
   Genes: CVAR_3046

7. vanillate:oxygen oxidoreductase (demethylating), EC 1.14.13.82
   H2O + 3,4-dihydroxybenzoate + formaldehyde + NAD(+) <=> H(+) + NADH(2-) + dioxygen + vanillate  (intracellular)
   Genes: CVAR_2695 or CVAR_2696 or MetaCyc_GHOU_2776_MONOMER or MetaCyc_GHOU_2777_MONOMER

8. vanillin:NAD oxidoreductase, EC 1.2.1.67
   H2O + vanillin + NAD(+) <=> 2 H(+) + NADH(2-) + vanillate  (intracellular)
   Genes: MetaCyc_GHOU_1031_MONOMER

9. R07668, EC 2.1.1.-
   H(+) + cob(I)alamin + vanillate <=> 3,4-dihydroxybenzoate + Methylcobalamin  (intracellular)
   Genes: CVAR_2695 or CVAR_2696

10. RXN-2.c, EC 2.1.1.-
   3,4-dihydroxybenzoate + 5-methyltetrahydrofolate(2-) <=> (6S)-5,6,7,8-tetrahydrofolate + vanillate  (intracellular)
   Genes: CVAR_2695 or CVAR_2696

Genes: CVAR_0287, CVAR_0642, CVAR_3049, MetaCyc_GHOU_617_MONOMER, CVAR_0147, CVAR_2451, CVAR_2695, CVAR_2696, MetaCyc_GHOU_2776_MONOMER, MetaCyc_GHOU_2777_MONOMER, CVAR_1725, CVAR_3046, CVAR_1317, MetaCyc_GHOU_1031_MONOMER